blankName (saracardoso/Metabolic_Models): Metabolism of other amino acids
Organism: Homo sapiens
12 reactions and 9 genes.

reaction | equation | compartment | EC | gene rule | PMID
MAR07128 | ATP + H+ + selenate -> adenylylselenate + PPi | cytosol | 2.7.7.4 | PAPSS1 or PAPSS2 | - Closed in the default model.
MAR07129 | adenylylselenate + ATP -> 3-phosphoadenylylselenate + ADP + H+ | cytosol | 2.7.1.25 | PAPSS1 or PAPSS2 | - Closed in the default model.
MAR07130 | 3-phosphoadenylylselenate + NADPH -> H+ + NADP+ + PAP + selenite | cytosol | - | - | - Closed in the default model.
MAR07131 | 4 H+ + 3 NADPH + selenite -> 3 H2O + 3 NADP+ + selenide | cytosol | 1.8.1.9 | TXNRD2 or TXNRD3 or TXNRD1 | - Closed in the default model.
MAR07133 | alanine + H+ + pyridoxal-phosphate + selenide -> pyridoxine-phosphate + selenocysteine | cytosol | 4.4.1.16 | SCLY | - Closed in the default model.
MAR07137 | H2O + selenomethionine <-> 2-oxobutyrate + H+ + methaneselenol + NH3 | cytosol | 4.4.1.1 | CTH | -
MAR07140 | H+ + SAH + se-methyl-L-selenocysteine -> SAM + selenocysteine | cytosol | 2.1.1.9 | - | - Closed in the default model.
MAR07141 | H2O + se-methyl-L-selenocysteine -> H+ + methaneselenol + NH3 + pyruvate | cytosol | 4.4.1.16 | SCLY | - Closed in the default model.
MAR07647 | D-alanine + H2O + O2 -> H+ + H2O2 + NH3 + pyruvate | peroxisome | 1.4.3.3 | DAO | - Closed in the default model.
MAR08689 | D-arginine + H2O + O2 -> 5-guanidino-2-oxopentanoate + H+ + H2O2 + NH3 | peroxisome | 1.4.3.3 | DAO | -
MAR08690 | D-ornithine + H2O + O2 -> 5-amino-2-oxopentanoic acid + H+ + H2O2 + NH3 | peroxisome | 1.4.3.3 | DAO | -
MAR13083 | H+ + hypotaurine + NADH + O2 -> H2O + NAD+ + taurine | cytosol | - | FMO1 | 32156684 Closed in the default model.